Nitrogen metabolism - Clostridium botulinum Ba4
KEGG pathway cbi00910
Organism: Clostridium botulinum Ba4 (Prokaryotes > Bacteria > Clostridia > Clostridium)
Derived from the reference map by orthology, which does not show that the pathway is active here.
Class: Metabolism > Energy metabolism

Reactions
Nitrogen => Ammonia. 16 ATP + Nitrogen + 8 Reduced ferredoxin + 8 H+ + 16 H2O <=> 16 Orthophosphate + 16 ADP + 8 Oxidized ferredoxin + 2 Ammonia + Hydrogen (R05185, EC 1.18.6.1). Catalysed by nitrogenase iron protein NifH: nifH (CLJ_B0762).
Carbamoyl phosphate => Carbamate. ATP + Carbamate <=> ADP + Carbamoyl phosphate (R01395, EC 2.7.2.2). Catalysed by carbamate kinase: arcC (CLJ_B2824).
Ammonia => L-Glutamine. ATP + L-Glutamate + Ammonia <=> ADP + Orthophosphate + L-Glutamine (R00253, EC 6.3.1.2). Catalysed by glutamine synthetase: CLJ_B3894.
L-Glutamate <=> Ammonia. L-Glutamate + NAD+ + H2O <=> 2-Oxoglutarate + Ammonia + NADH + H+ (R00243, EC 1.4.1.2). Catalysed by glutamate dehydrogenase: gluD (CLJ_B1989).
L-Glutamate <=> Ammonia. L-Glutamate + NADP+ + H2O <=> 2-Oxoglutarate + Ammonia + NADPH + H+ (R00248, EC 1.4.1.13). Catalysed by glutamate synthase (NADPH) small chain: gltA_2 (CLJ_B3585), gltA_1 (CLJ_B1754).
L-Glutamine => L-Glutamate. 2 L-Glutamate + NADP+ <=> L-Glutamine + 2-Oxoglutarate + NADPH + H+ (R00114, EC 1.4.1.13). Catalysed by glutamate synthase (NADPH) small chain: gltA_2, gltA_1.
CO2 => HCO3-. HCO3- + H+ <=> CO2 + H2O (R10092, EC 4.2.1.1). Catalysed by carbonic anhydrase: CLJ_B1585.
Hydroxylamine => Ammonia. Ammonia + NAD+ + H2O <=> Hydroxylamine + NADH + H+ (R00143, EC 1.7.99.1). Catalysed by hydroxylamine reductase: hcp (CLJ_B3019).
2-Nitropropane => Nitrite. Ethylnitronate + Oxygen + Reduced FMN <=> Acetaldehyde + Nitrite + FMN + H2O (R00025, EC 1.13.12.16). Catalysed by nitronate monooxygenase: CLJ_B3935.
